# Monobactam biosynthesis - Sulfolobus acidocaldarius Ron12/I
KEGG pathway sacr00261
Organism: Sulfolobus acidocaldarius Ron12/I (Prokaryotes > Archaea > Thermoproteota > Sulfolobus)
The steps and any description are KEGG's general ones. This genome's genes are matched to them by orthology.
Only part of this genome's gene assignments is listed here.
Class: Metabolism > Biosynthesis of other secondary metabolites

Reactions
- Sulfate => Adenylyl sulfate. ATP + Sulfate <=> Diphosphate + Adenylyl sulfate (R00529, EC 2.7.7.4). Catalysed by sulfate adenylyltransferase: sat (SacRon12I_10985).
